filtered-Reactions.tbl (DriesClose/Validation-PaRMMoSaHN): TCA cycle III (animals)
Organism: an organism or community that the file does not name
7 reactions and 2 genes.

reaction | equation | compartment | EC | gene rule | PMID
rxn00973_c0: citrate hydroxymutase | Citrate <=> Isocitrate | cytosol | 4.2.1.3, 4.2.1.4 | NOEMGP_00490 or NOEMGP_01900 | -
rxn01388_c0: isocitrate hydro-lyase (cis-aconitate-forming) | Isocitrate <=> H2O + cis-Aconitate | cytosol | 4.2.1.3, 4.2.1.4 | NOEMGP_00490 or NOEMGP_01900 | -
rxn00974_c0: citrate hydro-lyase (cis-aconitate-forming) | Citrate <=> H2O + cis-Aconitate | cytosol | 4.2.1.3, 4.2.1.4 | NOEMGP_00490 or NOEMGP_01900 | -
rxn15280_c0: isocitrate hydro-lyase (cis-aconitate-forming) | D-threo-Isocitric acid <=> H2O + cis-Aconitate | cytosol | 4.2.1.3, 4.2.1.4 | NOEMGP_00490 or NOEMGP_01900 | -
rxn15281_c0: isocitrate hydro-lyase (cis-aconitate-forming) | D-erythro-Isocitric acid <=> H2O + cis-Aconitate | cytosol | 4.2.1.3, 4.2.1.4 | NOEMGP_00490 or NOEMGP_01900 | -
rxn15171_c0: citrate hydroxymutase | Citrate <=> D-threo-Isocitric acid | cytosol | 4.2.1.3, 4.2.1.4 | NOEMGP_00490 or NOEMGP_01900 | -
rxn15172_c0: citrate hydroxymutase | Citrate <=> D-erythro-Isocitric acid | cytosol | 4.2.1.3, 4.2.1.4 | NOEMGP_00490 or NOEMGP_01900 | -